2702.343 (emmamglass/bacterialvaginosis_interactions): Glycine, serine and threonine metabolism
Organism: Gardnerella vaginalis
12 reactions and 12 genes.
The model file names no subsystems; reactions are grouped by the subsystem or pathway that their identifiers have in BiGG, VMH, KEGG or MetaCyc, so a group may be only a fragment of its pathway.
Gene identifiers with a prefix, such as gvg:HMPREF0421_20315, appear to be sequence matches in KEGG and can belong to other species.

- NAD + L-Homoserine <-> NADH + H+ + L-Aspartate4-semialdehyde in the cytosol. Homoserine Dehydrogenase (EC 1.1.1.3), encoded by gvg:HMPREF0421_20315.
- NADP + L-Homoserine <-> NADPH + H+ + L-Aspartate4-semialdehyde in the cytosol. Homoserine Dehydrogenase (EC 1.1.1.3), encoded by gvg:HMPREF0421_20315.
- 4-Phospho-L-aspartate + NADPH + H+ <-> NADP + Phosphate + L-Aspartate4-semialdehyde in the cytosol. Aspartate-Semialdehyde Dehydrogenase (EC 1.2.1.11), encoded by kci:CKCE_0405 or gvh:HMPREF9231_1322.
- Creatine + H2O -> Urea + Sarcosine in the cytosol. Creatine amidinohydrolase (EC 3.5.3.3), encoded by bph:Bphy_6284.
- ATP + L-Aspartate <-> ADP + 4-Phospho-L-aspartate in the cytosol. Aspartate Kinase (EC 2.7.2.4), encoded by blo:BL0493 or gvg:HMPREF0421_20042.
- phosphoserine + H2O -> L-Serine + Phosphate in the cytosol. L-O-Phosphoserine phosphohydrolase (EC 3.1.3.3), encoded by gvg:HMPREF0421_20795.
- L-Serine -> NH3 + Pyruvate in the cytosol. L-Serine Ammonia-Lyase (EC 4.2.1.13, 4.3.1.17, 4.3.1.19), encoded by gvg:HMPREF0421_20456.
- Indoleglycerol phosphate + L-Serine <-> L-Tryptophan + H2O + Glyceraldehyde3-phosphate in the cytosol. Tryptophan Synthase (EC 4.2.1.20), no gene assigned.
- 5-10-Methylenetetrahydrofolate + H2O + Glycine <-> L-Serine + Tetrahydrofolate in the cytosol. 5,10-Methylenetetrahydrofolate:glycine hydroxymethyltransferase (EC 2.1.2.1), no gene assigned.
- Ectoine + H2O <-> (2S)-2-acetamido-4-aminobutanoate in the cytosol. R09800 (EC 3.5.4.44), encoded by rsq:Rsph17025_3177.
- ATP + L-Homoserine -> O-Phospho-L-homoserine + ADP + H+ in the cytosol. ATP:L-homoserine O-phosphotransferase (EC 2.7.1.39), encoded by gvg:HMPREF0421_20316 or gvg:HMPREF0421_20507.
- H2O + O-Phospho-L-homoserine -> L-Threonine + Phosphate in the cytosol. O-Phospho-L-homoserine phospho-lyase (adding water) (EC 4.2.3.1, 4.2.99.2), encoded by gvg:HMPREF0421_20865.

Genes: gvg:HMPREF0421_20315, kci:CKCE_0405, gvh:HMPREF9231_1322, bph:Bphy_6284, blo:BL0493, gvg:HMPREF0421_20042, gvg:HMPREF0421_20795, gvg:HMPREF0421_20456, rsq:Rsph17025_3177, gvg:HMPREF0421_20316, gvg:HMPREF0421_20507, gvg:HMPREF0421_20865